Fatty acid biosynthesis in Saccharomyces cerevisiae S288C
Subsystem of The Consensus Genome-Scale Metabolic Model of Yeast (ankueken/concordant_complexes), a genome-scale metabolic model of Saccharomyces cerevisiae S288C. It holds 36 reactions and 13 genes.

1. acetyl-Coa carboxylase
   acetyl-CoA + ATP + bicarbonate => ADP + H+ + malonyl-CoA + phosphate  (mitochondrion)
   Genes: HFA1 [YMR207C]

2. malonyl-CoA-ACP transacylase
   malonyl-CoA + ACP1 <=> carboxyacetyl-ACP + CoA  (mitochondrion)
   Genes: ACP1 [YKL192C] and MCT1 [YOR221C]

3. B-ketoacyl-ACP synthase (acetoacetyl-ACP)
   acetyl-ACP + carboxyacetyl-ACP + H+ => CO2 + ACP1 + acetoacetyl-ACP  (mitochondrion)
   Genes: CEM1 [YER061C] and ACP1 [YKL192C]

4. 3-oxoacyl-ACP reductase (3-hydroxybutanoyl-ACP)
   H+ + NADPH + acetoacetyl-ACP => NADP(+) + 3-hydroxybutanoyl-ACP  (mitochondrion)
   Genes: OAR1 [YKL055C]

5. B-ketoacyl-ACP synthase (3-oxo-hexanoyl-ACP)
   carboxyacetyl-ACP + H+ + butanoyl-ACP => CO2 + ACP1 + 3-oxo-hexanoyl-ACP  (mitochondrion)
   Genes: CEM1 [YER061C] and ACP1 [YKL192C]

6. 3-oxoacyl-ACP reductase (3-hydroxyhexanoyl-ACP)
   H+ + NADPH + 3-oxo-hexanoyl-ACP => NADP(+) + 3-hydroxyhexanoyl-ACP  (mitochondrion)
   Genes: OAR1 [YKL055C]

7. B-ketoacyl-ACP synthase (3-oxo-octanoyl-ACP)
   carboxyacetyl-ACP + H+ + hexanoyl-ACP => CO2 + ACP1 + 3-oxo-octanoyl-ACP  (mitochondrion)
   Genes: CEM1 [YER061C] and ACP1 [YKL192C]

8. 3-oxoacyl-ACP reductase (3-hydroxyoctanoyl-ACP)
   H+ + NADPH + 3-oxo-octanoyl-ACP => NADP(+) + 3-hydroxyoctanoyl-ACP  (mitochondrion)
   Genes: OAR1 [YKL055C]
   Note: NOTES: MetaNetX ID curated (PR #220)

9. acetyl-CoA carboxylase, reaction
   acetyl-CoA + ATP + bicarbonate => ADP + H+ + malonyl-CoA + phosphate  (cytoplasm)
   Genes: BPL1 [YDL141W] and ACC1 [YNR016C]

10. fatty-acyl-CoA synthase (n-C16:0CoA)
   acetyl-CoA + 21 H+ + 7 malonyl-CoA + 14 NADPH => 7 CO2 + 7 CoA + 7 H2O + 14 NADP(+) + palmitoyl-CoA  (cytoplasm)
   Genes: FAS1 [YKL182W] and FAS2 [YPL231W]

11. fatty-acyl-CoA synthase (n-C18:0CoA)
   acetyl-CoA + 24 H+ + 8 malonyl-CoA + 16 NADPH => 8 CO2 + 8 CoA + 8 H2O + 16 NADP(+) + stearoyl-CoA  (cytoplasm)
   Genes: FAS1 [YKL182W] and FAS2 [YPL231W]

12. fatty-acid--CoA ligase (decanoate)
   ATP + CoA + decanoate <=> AMP + decanoyl-CoA + diphosphate  (peroxisome)
   Genes: FAA2 [YER015W]

13. fatty-acid--CoA ligase (dodecanoate)
   ATP + CoA + laurate <=> AMP + diphosphate + lauroyl-CoA  (peroxisome)
   Genes: FAA2 [YER015W]

14. fatty-acid--CoA ligase (hexadecanoate)
   ATP + CoA + palmitate <=> AMP + diphosphate + palmitoyl-CoA  (peroxisome)
   Genes: FAA2 [YER015W]

15. fatty-acid--CoA ligase (octanoate)
   ATP + CoA + octanoate <=> AMP + diphosphate + octanoyl-CoA  (peroxisome)
   Genes: FAA2 [YER015W]

16. fatty-acid--CoA ligase (tetradecanoate)
   ATP + CoA + myristate <=> AMP + diphosphate + myristoyl-CoA  (peroxisome)
   Genes: FAA2 [YER015W]

17. fatty-acid--CoA ligase (dodecanoate), ER membrane
   CoA + ATP + laurate <=> lauroyl-CoA + AMP + diphosphate  (endoplasmic reticulum membrane)
   Genes: FAA1 [YOR317W]

18. fatty-acid--CoA ligase (tetradecanoate), ER membrane
   CoA + ATP + myristate <=> myristoyl-CoA + AMP + diphosphate  (endoplasmic reticulum membrane)
   Genes: FAA4 [YMR246W] or FAA1 [YOR317W]

19. fatty-acid--CoA ligase (hexadecanoate), ER membrane
   CoA + ATP + palmitate <=> palmitoyl-CoA + AMP + diphosphate  (endoplasmic reticulum membrane)
   Genes: FAA4 [YMR246W] or FAA1 [YOR317W]

20. fatty-acid--CoA ligase (hexadecenoate), ER membrane
   CoA + ATP + palmitoleate <=> palmitoleoyl-CoA(4-) + AMP + diphosphate  (endoplasmic reticulum membrane)
   Genes: FAA4 [YMR246W] or FAA1 [YOR317W]

21. fatty-acid--CoA ligase (octadecanoate), ER membrane
   CoA + ATP + stearate <=> stearoyl-CoA + AMP + diphosphate  (endoplasmic reticulum membrane)
   Genes: FAA4 [YMR246W] or FAA1 [YOR317W]

22. fatty-acid--CoA ligase (octadecenoate), ER membrane
   CoA + ATP + oleate <=> oleoyl-CoA + AMP + diphosphate  (endoplasmic reticulum membrane)
   Genes: FAA4 [YMR246W] or FAA1 [YOR317W]

23. fatty-acid--CoA ligase (dodecanoate), lipid particle
   CoA + ATP + laurate <=> diphosphate + AMP + lauroyl-CoA  (lipid particle)
   Genes: FAA1 [YOR317W]

24. fatty-acid--CoA ligase (tetradecanoate), lipid particle
   CoA + ATP + myristate <=> diphosphate + AMP + myristoyl-CoA  (lipid particle)
   Genes: FAA4 [YMR246W] or FAA1 [YOR317W]

25. fatty-acid--CoA ligase (hexadecanoate), lipid particle
   CoA + ATP + palmitate <=> diphosphate + AMP + palmitoyl-CoA  (lipid particle)
   Genes: FAA4 [YMR246W] or FAA1 [YOR317W]

26. fatty-acid--CoA ligase (hexadecenoate), lipid particle
   CoA + ATP + palmitoleate <=> diphosphate + AMP + palmitoleoyl-CoA(4-)  (lipid particle)
   Genes: FAA4 [YMR246W] or FAA1 [YOR317W]

27. fatty-acid--CoA ligase (octadecanoate), lipid particle
   CoA + ATP + stearate <=> diphosphate + AMP + stearoyl-CoA  (lipid particle)
   Genes: FAA4 [YMR246W] or FAA1 [YOR317W]

28. fatty-acid--CoA ligase (octadecenoate), lipid particle
   CoA + ATP + oleate <=> diphosphate + AMP + oleoyl-CoA  (lipid particle)
   Genes: FAA4 [YMR246W] or FAA1 [YOR317W]

29. fatty-acid--CoA ligase (hexadecenoate), peroxisome
   ATP + CoA + palmitoleate <=> AMP + diphosphate + palmitoleoyl-CoA(4-)  (peroxisome)
   Genes: FAA2 [YER015W]

30. fatty-acid--CoA ligase (octadecanoate), peroxisome
   ATP + CoA + stearate <=> AMP + diphosphate + stearoyl-CoA  (peroxisome)
   Genes: FAA2 [YER015W]

31. fatty-acid--CoA ligase (octadecenoate), peroxisome
   ATP + CoA + oleate <=> AMP + diphosphate + oleoyl-CoA  (peroxisome)
   Genes: FAA2 [YER015W]

32. fatty-acid--CoA ligase (arachidate), cell envelope
   ATP + CoA + arachidate <=> AMP + diphosphate + icosanoyl-CoA  (cell envelope)
   Genes: FAA3 [YIL009W]

33. fatty-acid--CoA ligase (behenate), cell envelope
   ATP + CoA + behenate <=> AMP + diphosphate + docosanoyl-CoA  (cell envelope)
   Genes: FAA3 [YIL009W]

34. fatty-acid--CoA ligase (lignoceric acid), cell envelope
   ATP + CoA + lignoceric acid <=> AMP + diphosphate + tetracosanoyl-CoA  (cell envelope)
   Genes: FAA3 [YIL009W]

35. fatty-acid--CoA ligase (cerotic acid), cell envelope
   ATP + CoA + cerotic acid <=> AMP + diphosphate + hexacosanoyl-CoA  (cell envelope)
   Genes: FAA3 [YIL009W]

36. short-chain-fatty-acid-CoA ligase (propionate)
   ATP + CoA + propionate <=> AMP + diphosphate + propionyl-CoA  (peroxisome)
   Genes: FAA1 [YOR317W] or FAA2 [YER015W] or FAA3 [YIL009W] or FAA4 [YMR246W]
   Note: NOTES: added for FA ester pathways (PR #190)